One subsystem of akk_GCF_018847155.1 (Zhangjyfree/fast-mic-manuscript), a genome-scale metabolic model of an organism or community that the file does not name: 7 reactions and 3 genes.

1. ATP:sulfate adenylyltransferase, EC 2.7.7.4
   ATP + Sulfate <=> PPi + APS  (cytosol)
   Genes: NZ_CP072024_1_407 and NZ_CP072024_1_408

2. ATP:adenylylsulfate 3'-phosphotransferase, EC 2.7.1.25
   ATP + APS => H+ + ADP + 3-phosphoadenylylsulfate  (cytosol)
   Genes: NZ_CP072024_1_408

3. adenosine 3',5'-bisphosphate,sulfite:oxidized-thioredoxin oxidoreductase (3'-phosphoadenosine-5'-phosphosulfate -forming), EC 1.8.4.8
   3-phosphoadenylylsulfate + trdrd => H+ + Adenosine 3-5-bisphosphate + Sulfite + trdox  (cytosol)

4. sulphite reductase, EC 1.8.7.1
   6 H+ + Sulfite + 6 Reducedferredoxin => 3 H2O + H2S + 6 Oxidizedferredoxin  (cytosol)
   Genes: NZ_CP072024_1_411

5. phosphoadenylyl-sulfate reductase (glutaredoxin), EC 1.8.4.8
   3-phosphoadenylylsulfate + glutaredoxin (reduced) => H+ + Adenosine 3-5-bisphosphate + Sulfite + glutaredoxin (oxidized)  (cytosol)

6. ATP:selenate adenylyltransferase, EC 2.7.7.4
   ATP + Selenate => PPi + H+ + Adenylylselenate  (cytosol)
   Genes: NZ_CP072024_1_407 and NZ_CP072024_1_408

7. ATP:adenylylsulfate 3'-phosphotransferase, EC 2.7.1.25
   ATP + Adenylylselenate => H+ + ADP + 3'-Phosphoadenylylselenate  (cytosol)
   Genes: NZ_CP072024_1_408

Genes: NZ_CP072024_1_408, NZ_CP072024_1_407, NZ_CP072024_1_411

Subsystem: PWY1ZNC-1